One subsystem of Luo2022 - iLJ1162-genome-scale metabolic network Shewanella oneidensis MR-1 (matthew169169/aivc), a genome-scale metabolic model of Shewanella oneidensis MR-1: 37 reactions and 38 genes.
The model file names no subsystems; reactions are grouped by the subsystem or pathway that their identifiers have in BiGG, VMH, KEGG or MetaCyc, so a group may be only a fragment of its pathway.

1. Creatinine iminohydrolase, EC 3.5.4.1, 3.5.4.21
   H2O + H+ + Creatinine → NH3 + N-Methylhydantoin  (cytosol)
   Genes: SO_3467 or SO_2831

2. 1-Pyrroline-4-hydroxy-2-carboxylate aminohydrolase (decyclizing), EC 3.5.4.22
   H2O + H+ + 1-Pyrroline-4-hydroxy-2-carboxylate → NH3 + 2,5-Dioxopentanoate  (cytosol)
   Genes: SO_3469

3. N2-Acetyl-L-ornithine:2-oxoglutarate aminotransferase, EC 2.6.1.11
   2-Oxoglutarate + N-Acetylornithine ⇌ L-Glutamate + 2-Acetamido-5-oxopentanoate  (cytosol)
   Genes: SO_0617

4. N2-succinyl-L-ornithine:2-oxoglutarate 5-aminotransferase, EC 2.6.1.81
   2-Oxoglutarate + N2-Succinyl-L-ornithine ⇌ L-Glutamate + N-Succinyl-L-glutamate 5-semialdehyde  (cytosol)
   Genes: SO_0617

5. ATP:L-glutamate 5-phosphotransferase, EC 2.7.2.11
   ATP + L-Glutamate ⇌ ADP + L-Glutamyl 5-phosphate  (cytosol)
   Genes: SO_1121

6. L glutamate 5 semialdehyde NADP plus 5 oxidoreductase phosphorylating, EC 1.2.1.41
   NADPH + H+ + L-Glutamyl 5-phosphate → NADP + Phosphate + L-Glutamate5-semialdehyde  (cytosol)
   Genes: SO_1122

7. L-glutamate 5-semialdehyde dehydratase (spontaneous)
   L-Glutamate5-semialdehyde → H2O + H+ + 1-Pyrroline-5-carboxylate  (cytosol)
   Genes: unknown gene

8. L-Proline:NADP+ 5-oxidoreductase, EC 1.5.1.2
   NADPH + 2 H+ + 1-Pyrroline-5-carboxylate → NADP + L-Proline  (cytosol)
   Genes: SO_3354

9. L-Proline,2-oxoglutarate:oxygen oxidoreductase (4-hydroxylating), EC 1.14.11.2
   O2 + 2-Oxoglutarate + L-Proline → CO2 + Succinate + trans-4-Hydroxy-L-proline  (cytosol)
   Genes: SO_4463

10. trans 4 Hydroxy L proline acceptor oxidoreductase, EC 1.5.-.-
   FAD + trans-4-Hydroxy-L-proline ⇌ H+ + FADH2 + 3-Hydroxy-L-1-pyrroline-5-carboxylate  (cytosol)
   Genes: SO_3774

11. L-Proline:NAD+ 5-oxidoreductase, EC 1.5.99.8
   NADH + 2 H+ + 1-Pyrroline-5-carboxylate → NAD + L-Proline  (cytosol)
   Genes: SO_3354

12. L-Glutamate 5-semialdehyde:NAD+ oxidoreductase, EC 1.5.1.12
   H2O + NAD + L-Glutamate5-semialdehyde → NADH + L-Glutamate + 2 H+  (cytosol)
   Genes: SO_3774

13. Acetyl-CoA:L-glutamate N-acetyltransferase, EC 2.3.1.1
   Acetyl-CoA + L-Glutamate → CoA + H+ + N-Acetyl-L-glutamate  (cytosol)
   Genes: SO_2850 or SO_4245 or SO_0192

14. ATP:N-acetyl-L-glutamate 5-phosphotransferase, EC 2.7.2.8
   ATP + N-Acetyl-L-glutamate ⇌ ADP + n-acetylglutamyl-phosphate  (cytosol)
   Genes: SO_0276

15. N acetyl L glutamate 5 semialdehyde NADP plus 5 oxidoreductase phosphrylating, EC 1.2.1.38
   NADPH + H+ + n-acetylglutamyl-phosphate → NADP + Phosphate + 2-Acetamido-5-oxopentanoate  (cytosol)
   Genes: SO_0275

16. glutamate putrescine ligase, EC 6.3.1.11
   ATP + L-Glutamate + Putrescine → ADP + Phosphate + H+ + gamma-L-Glutamylputrescine  (cytosol)
   Genes: SO_1268

17. rxn05124, EC 1.4.3.-, 1.4.3.M3
   H2O + O2 + gamma-L-Glutamylputrescine → NH3 + H2O2 + gamma-glutamyl-gamma-butyraldehyde  (cytosol)
   Genes: SO_1274

18. gamma-glutamyl-gamma aminobutyric acid dehydrogenase, EC 1.2.1.-
   H2O + NADP + gamma-glutamyl-gamma-butyraldehyde → NADPH + 2 H+ + gamma-Glutamyl-GABA  (cytosol)
   Genes: SO_3496 or SO_3070

19. 4-(Glutamylamino)butanoate amidohydrolase, EC 3.5.1.94
   H2O + gamma-Glutamyl-GABA ⇌ L-Glutamate + GABA  (cytosol)
   Genes: SO_1267

20. L Arginine 4 aminobutanoate amidinotransferase, EC 2.1.4.1
   L-Arginine + GABA ⇌ Ornithine + 4-Guanidinobutanoate  (cytosol)
   Genes: SO_3546

21. L ornithine carboxy lyase putrescine forming, EC 4.1.1.17
   Ornithine + H+ → CO2 + Putrescine  (cytosol)
   Genes: SO_0314 or SO_4136 or SO_4309

22. Carbamoyl-phosphate:L-ornithine carbamoyltransferase, EC 2.1.3.3
   Ornithine + Carbamoylphosphate → Phosphate + H+ + Citrulline  (cytosol)
   Genes: SO_0277

23. 4-Guanidinobutanoate amidinohydrolase, EC 3.5.3.7
   H2O + 4-Guanidinobutanoate → Urea + GABA  (cytosol)
   Genes: SO_1397

24. rxn05126, EC 1.2.1.-
   H2O + NAD + gamma-glutamyl-gamma-butyraldehyde → NADH + 2 H+ + gamma-Glutamyl-GABA  (cytosol)
   Genes: SO_3496 or SO_3070

25. N-succinyl-L-glutamate 5-semialdehyde:NAD+ oxidoreductase, EC 1.2.1.71
   H2O + NAD + N-Succinyl-L-glutamate 5-semialdehyde → NADH + 2 H+ + N-Succinyl-L-glutamate  (cytosol)
   Genes: SO_0619

26. N-succinyl-L-glutamate amidohydrolase, EC 3.5.1.96
   H2O + N-Succinyl-L-glutamate → L-Glutamate + Succinate  (cytosol)
   Genes: SO_2338

27. 4-Guanidinobutanamide amidohydrolase, EC 3.5.1.4
   H2O + 4-Guanidinobutanamide → NH3 + 4-Guanidinobutanoate  (cytosol)
   Genes: SO_4092

28. L arginine carboxy lyase agmatine forming, EC 4.1.1.19
   L-Arginine + H+ → CO2 + Agmatine  (cytosol)
   Genes: SO_1870

29. Agmatine iminohydrolase, EC 3.5.3.12
   H2O + Agmatine → NH3 + N-Carbamoylputrescine  (cytosol)
   Genes: SO_0887

30. N-Carbamoylputrescine amidohydrolase, EC 3.5.1.53
   H2O + 2 H+ + N-Carbamoylputrescine → CO2 + NH3 + Putrescine  (cytosol)
   Genes: SO_0888

31. succinyl-CoA:L-arginine N2-succinyltransferase, EC 2.3.1.109
   L-Arginine + Succinyl-CoA → CoA + H+ + N2-Succinyl-L-arginine  (cytosol)
   Genes: SO_0618

32. N2-succinyl-L-arginine iminohydrolase (decarboxylating), EC 3.5.3.23
   2 H2O + 2 H+ + N2-Succinyl-L-arginine → CO2 + 2 NH3 + N2-Succinyl-L-ornithine  (cytosol)
   Genes: SO_2706

33. carbamoyl-phosphate:N2-acetyl-L-ornithine carbamoyltransferase, EC 2.1.3.9
   Carbamoylphosphate + N-Acetylornithine → Phosphate + H+ + N-Acetyl-L-citrulline  (cytosol)
   Genes: SO_0930

34. N2-Acetyl-L-ornithine amidohydrolase, EC 3.5.1.16
   H2O + N-Acetylornithine → Acetate + Ornithine  (cytosol)
   Genes: SO_3365 or SO_3749

35. 4-Aminobutyraldehyde:NAD+ oxidoreductase, EC 1.2.1.3
   H2O + NADP + 4-Aminobutanal → NADPH + 2 H+ + GABA  (cytosol)
   Genes: SO_4480 or SO_3683

36. 4-aminobutanal:NAD+ 1-oxidoreductase, EC 1.2.1.3
   H2O + NAD + 4-Aminobutanal → NADH + 2 H+ + GABA  (cytosol)
   Genes: SO_3683 or SO_4480 or SO_3070

37. ATP:L-arginine N-phosphotransferase, EC 2.7.3.3
   ATP + L-Arginine ⇌ ADP + H+ + Phosphoarginine  (cytosol)

Genes: SO_0617, SO_1121, SO_2850, SO_4245, SO_0192, SO_3467, SO_2831, SO_0314, SO_4136, SO_4309, SO_3469, SO_3496, SO_3070, SO_4092, SO_1870, SO_1397, SO_0618, SO_0276, SO_3354, SO_0930, SO_0619, SO_3365, SO_3749, SO_3774, SO_3546, SO_2338, SO_4480, SO_3683, SO_4463, SO_2706, SO_1122, SO_0275, SO_0887, SO_0277, SO_1268, SO_1267, SO_0888, SO_1274

Subsystem: Arginine and proline metabolism